One subsystem of KBase model GCF_000827125.1, a genome-scale metabolic model of Geoalkalibacter subterraneus: 5 reactions and 6 genes.
The model file names no subsystems; reactions are grouped by the subsystem or pathway that their identifiers have in BiGG, VMH, KEGG or MetaCyc, so a group may be only a fragment of its pathway.

1. ATP:D-fructose-1-phosphate 6-phosphotransferase, EC 2.7.1.56
   ATP + D-fructose-1-phosphate <-> ADP + H+ + D-fructose-1,6-bisphosphate  (cytosol)
   Genes: GSUB_RS08860
   KEGG R02071

2. D-Fructose 1-phosphate D-glyceraldehyde-3-phosphate-lyase, EC 4.1.2.13
   D-fructose-1-phosphate <-> Glycerone-phosphate + D-Glyceraldehyde  (cytosol)
   Genes: GSUB_RS13260
   KEGG R02568

3. D-Mannose 6-phosphate 1,6-phosphomutase, EC 5.4.2.8
   D-mannose-6-phosphate <-> D-Mannose1-phosphate  (cytosol)
   Genes: GSUB_RS15485 and GSUB_RS07090 and GSUB_RS13645
   KEGG R01818

4. GTP:alpha-D-mannose-1-phosphate guanylyltransferase, EC 2.7.7.13
   GTP + D-Mannose1-phosphate <-> PPi + GDP-mannose  (cytosol)
   Genes: GSUB_RS13645
   KEGG R00885

5. GDP:D-mannose-1-phosphate guanylyltransferase, EC 2.7.7.22
   GDP + D-Mannose1-phosphate <-> Phosphate + GDP-mannose  (cytosol)
   Genes: GSUB_RS15480
   KEGG R00883

Subsystem: Fructose and mannose metabolism